A KEGG organism pathway
Organism: Myotis davidii (David's myotis) (Eukaryotes > Animals > Mammals > Chiroptera) (part 8 of 14)
Genes are placed on KEGG's reference pathway by orthology. The organism may not use every step.

Further reactions:
  L-erythro-4-Hydroxyglutamate <=> L-1-Pyrroline-3-hydroxy-5-carboxylate. L-1-Pyrroline-3-hydroxy-5-carboxylate + NADP+ + 2 H2O <=> L-erythro-4-Hydroxyglutamate + NADPH + H+ (R04445, EC 1.2.1.88). Catalysed by 1-pyrroline-5-carboxylate dehydrogenase: ALDH4A1.
  L-erythro-4-Hydroxyglutamate <=> L-4-Hydroxyglutamate semialdehyde. L-erythro-4-Hydroxyglutamate + NADH + H+ <=> L-4-Hydroxyglutamate semialdehyde + NAD+ + H2O (R05051, EC 1.2.1.88). Catalysed by 1-pyrroline-5-carboxylate dehydrogenase: ALDH4A1.
  L-Serine + Glyoxylate <=> Glycine + Hydroxypyruvate. L-Serine + Pyruvate <=> Hydroxypyruvate + L-Alanine (R00585, EC 2.6.1.51). Catalysed by alanine-glyoxylate transaminase / serine-glyoxylate transaminase / serine-pyruvate transaminase: AGXT.
  Pyridoxine <=> Pyridoxine phosphate. ATP + Pyridoxine <=> ADP + Pyridoxine phosphate (R01909, EC 2.7.1.35). Catalysed by pyridoxine kinase: PDXK (102774842).
  Pyridoxine <=> Pyridoxine phosphate. Pyridoxine + Orthophosphate <=> Pyridoxine phosphate + H2O (R01911, EC 3.1.3.74). Catalysed by pyridoxal phosphatase: PDXP (102773967); pyridoxal phosphate phosphatase PHOSPHO2: PHOSPHO2 (102752571).
  Hydroxypyruvate <=> 2-Hydroxy-3-oxopropanoate (R01394, EC 5.3.1.22). Catalysed by hydroxypyruvate isomerase: HYI (102770861).
  Glycine <=> L-2-Amino-3-oxobutanoic acid. Acetyl-CoA + Glycine <=> CoA + L-2-Amino-3-oxobutanoic acid (R00371, EC 2.3.1.29). Catalysed by glycine C-acetyltransferase: GCAT (102773408).
  L-Threonine <=> L-2-Amino-3-oxobutanoic acid. L-Threonine + NAD+ <=> L-2-Amino-3-oxobutanoic acid + NADH + H+ (R01465, EC 1.1.1.103). Catalysed by threonine 3-dehydrogenase: 102769067.
  L-Aspartate <=> N-Acetyl-L-aspartate. N-Acetyl-L-aspartate + H2O <=> Acetate + L-Aspartate (R00488, EC 3.5.1.15). Catalysed by aspartoacylase: ASPA (102760639).
  D-Aspartate <=> Oxaloacetate. D-Aspartate + H2O + Oxygen <=> Oxaloacetate + Ammonia + Hydrogen peroxide (R00359, EC 1.4.3.1). Catalysed by D-aspartate oxidase: DDO (102760479).
  Acetate <=> Acetyl-CoA. Acetyl-CoA + H2O <=> CoA + Acetate (R00227, EC 3.1.2.1). Catalysed by acetyl-CoA hydrolase: ACOT12 (102756728).
  Acetate <=> Acetyl adenylate. ATP + Acetate <=> Diphosphate + Acetyl adenylate (R00316, EC 6.2.1.1). Catalysed by acetyl-CoA synthetase: ACSS1, ACSS2.
  Acetyl adenylate <=> Acetyl-CoA. Acetyl adenylate + CoA <=> AMP + Acetyl-CoA (R00236, EC 6.2.1.1). Catalysed by acetyl-CoA synthetase: ACSS1, ACSS2.
  Acetaldehyde <=> Acetate. Acetaldehyde + NAD+ + H2O <=> Acetate + NADH + H+ (R00710, EC 1.2.1.3). Catalysed by aldehyde dehydrogenase (NAD+): ALDH2, ALDH16A1, ALDH3A2, ALDH1B1; aldehyde dehydrogenase family 9 member A1: ALDH9A1; aldehyde dehydrogenase family 7 member A1: ALDH7A1.
  Acetaldehyde <=> Acetate. Acetaldehyde + NADP+ + H2O <=> Acetate + NADPH + H+ (R00711, EC 1.2.1.5). Catalysed by aldehyde dehydrogenase (NAD(P)+): ALDH3B1, ALDH3B2, ALDH3A1.
  Pyruvate <=> (R)-Lactate. (R)-Lactate + 2 Ferricytochrome c <=> Pyruvate + 2 Ferrocytochrome c + 2 H+ (R00197, EC 1.1.2.4). Catalysed by D-lactate dehydrogenase (cytochrome): LDHD (102753007).
  Acetyl phosphate <=> Acetate. Acetyl phosphate + H2O <=> Acetate + Orthophosphate (R00317, EC 3.6.1.7). Catalysed by acylphosphatase: ACYP1 (102762526), ACYP2 (102773896).
  Pyruvate <=> Acetyl-CoA. Pyruvate + CoA + NAD+ <=> Acetyl-CoA + CO2 + NADH + H+ (R00209, EC 1.2.1.104). Catalysed by pyruvate dehydrogenase E1 component subunit alpha: PDHA2 (102759810), PDHA1 (102771346), 102775559; pyruvate dehydrogenase E1 component subunit beta: PDHB (102765778); dihydrolipoyl dehydrogenase: DLD; pyruvate dehydrogenase E2 component (dihydrolipoyllysine-residue acetyltransferase): DLAT (102757510).
  Pyruvate <=> (S)-Lactate. (S)-Lactate + NAD+ <=> Pyruvate + NADH + H+ (R00703, EC 1.1.1.27). Catalysed by L-lactate dehydrogenase: 102752057, LDHA (102763713), LDHC (102764188), 102769155, LDHB (102771185).
  Pyruvate <=> L-Cysteine. L-Cysteine + H2O <=> Hydrogen sulfide + Pyruvate + Ammonia (R00782, EC 4.4.1.1, 4.4.1.13). Catalysed by kynurenine---oxoglutarate transaminase / cysteine-S-conjugate beta-lyase / glutamine---phenylpyruvate transaminase: KYAT1, KYAT3; cystathionine gamma-lyase: CTH.
  L-Cystine <=> Thiocysteine. L-Cystine + H2O <=> Pyruvate + Ammonia + Thiocysteine (R02408, EC 4.4.1.1, 4.4.1.13). Catalysed by kynurenine---oxoglutarate transaminase / cysteine-S-conjugate beta-lyase / glutamine---phenylpyruvate transaminase: KYAT1, KYAT3; cystathionine gamma-lyase: CTH.
  L-Cysteate <=> 3-Sulfopyruvate. L-Cysteate + 2-Oxoglutarate <=> 3-Sulfopyruvate + L-Glutamate (R02433, EC 2.6.1.1). Catalysed by aspartate aminotransferase, cytoplasmic: GOT1L1, GOT1; aspartate aminotransferase, mitochondrial: GOT2.
  Pyruvate <=> Mercaptopyruvate. Mercaptopyruvate + Thioredoxin <=> Hydrogen sulfide + Pyruvate + Thioredoxin disulfide (R03105, EC 2.8.1.2). Catalysed by thiosulfate/3-mercaptopyruvate sulfurtransferase: MPST (102752813), TST (102753097).
  Mercaptopyruvate <=> L-Cysteine. L-Cysteine + 2-Oxoglutarate <=> Mercaptopyruvate + L-Glutamate (R00895, EC 2.6.1.3). Catalysed by cysteine transaminase: CISD1 (102774525).
  3-Sulfinylpyruvate <=> 3-Sulfino-L-alanine. 3-Sulfino-L-alanine + 2-Oxoglutarate <=> 3-Sulfinylpyruvate + L-Glutamate (R02619, EC 2.6.1.1). Catalysed by aspartate aminotransferase, cytoplasmic: GOT1L1, GOT1; aspartate aminotransferase, mitochondrial: GOT2.
  3-Sulfino-L-alanine <=> L-Cysteine. L-Cysteine + Oxygen <=> 3-Sulfino-L-alanine (R00893, EC 1.13.11.20). Catalysed by cysteine dioxygenase: CDO1 (102772725).
  L-Cysteine + [Enzyme]-cysteine <=> [Enzyme]-S-sulfanylcysteine. [Enzyme]-cysteine + L-Cysteine <=> [Enzyme]-S-sulfanylcysteine + L-Alanine (R07460, EC 2.8.1.7). Catalysed by cysteine desulfurase: NFS1 (102758837).
  3-Sulfino-L-alanine <=> Hypotaurine. 3-Sulfino-L-alanine <=> Hypotaurine + CO2 (R02466, EC 4.1.1.15, 4.1.1.29). Catalysed by glutamate decarboxylase: GAD2, GAD1; sulfinoalanine decarboxylase / aspartate 1-decarboxylase: GADL1, CSAD.
  Taurine <=> L-Cysteate. L-Cysteate <=> Taurine + CO2 (R01682, EC 4.1.1.15, 4.1.1.29). Catalysed by glutamate decarboxylase: GAD2, GAD1; sulfinoalanine decarboxylase / aspartate 1-decarboxylase: GADL1, CSAD.
  Hypotaurine <=> Taurine. Hypotaurine + NADPH + H+ + Oxygen <=> Taurine + NADP+ + H2O (R12959, EC 1.8.1.-). Catalysed by dimethylaniline monooxygenase (N-oxide forming) / hypotaurine monooxygenase: FMO5 (102751999), FMO3 (102755753), FMO2 (102756035), FMO1 (102756302).
  Mercaptopyruvate <=> L-Cysteine. L-Cysteine + 2-Oxoglutarate <=> Mercaptopyruvate + Glutamate (R00896, EC 2.6.1.1). Catalysed by aspartate aminotransferase, cytoplasmic: GOT1L1, GOT1; aspartate aminotransferase, mitochondrial: GOT2.
  Phosphoenolpyruvate <=> Pyruvate. Nucleoside triphosphate + Pyruvate <=> NDP + Phosphoenolpyruvate (R02320, EC 2.7.1.40). Catalysed by pyruvate kinase: PKM; pyruvate kinase isozymes R/L: PKLR.
  Oxaloacetate <=> L-Aspartate. L-Aspartate + H2O + Oxygen <=> Oxaloacetate + Ammonia + Hydrogen peroxide (R00357, EC 1.4.3.2). Catalysed by L-amino-acid oxidase: 102756117.
  2-Oxoglutarate <=> Succinyl-CoA. 2-Oxoglutarate + CoA + NAD+ <=> Succinyl-CoA + CO2 + NADH + H+ (R08549, EC 1.2.1.105). Catalysed by 2-oxoglutarate dehydrogenase E1 component: OGDH, OGDHL; dihydrolipoyl dehydrogenase: DLD; 2-oxoglutarate dehydrogenase E2 component (dihydrolipoamide succinyltransferase): DLST.
  D-Glutamate <=> D-Glutamine. D-Glutamine + H2O <=> D-Glutamate + Ammonia (R01579, EC 3.5.1.2). Catalysed by glutaminase: GLS2, GLS.
  D-Glutamate <=> 5-Oxo-D-proline. D-Glutamate <=> 5-Oxo-D-proline + H2O (R01583, EC 4.2.1.48). Catalysed by D-glutamate cyclase: DGLUCY (102753826).
  trans,trans-Farnesyl diphosphate <=> Squalene. 2 trans,trans-Farnesyl diphosphate + NADPH + H+ <=> Squalene + 2 Diphosphate + NADP+ (R06223, EC 2.5.1.21). Catalysed by farnesyl-diphosphate farnesyltransferase: FDFT1.
  Lanosterol <=> 4,4-Dimethyl-5alpha-cholesta-8,14,24-trien-3beta-ol. Lanosterol + 6 Reduced ferredoxin + 6 H+ + 3 Oxygen <=> 4,4-Dimethyl-5alpha-cholesta-8,14,24-trien-3beta-ol + Formate + 6 Oxidized ferredoxin + 4 H2O (R12323, EC 1.14.15.36). Catalysed by sterol 14alpha-demethylase: 102765294.
  Zymosterol <=> 5alpha-Cholesta-7,24-dien-3beta-ol (R04804, EC 5.3.3.5). Catalysed by cholestenol Delta-isomerase: EBP.
  Desmosterol <=> Cholesterol. Cholesterol + NADP+ <=> Desmosterol + H+ + NADPH (R01457, EC 1.3.1.72). Catalysed by Delta24-sterol reductase: DHCR24.
  7-Dehydrodesmosterol <=> 7-Dehydrocholesterol. 7-Dehydrodesmosterol + NADPH + H+ <=> 7-Dehydrocholesterol + NADP+ (R07507, EC 1.3.1.72). Catalysed by Delta24-sterol reductase: DHCR24.
  Lathosterol <=> 5alpha-Cholesta-7,24-dien-3beta-ol. Lathosterol + NADP+ <=> 5alpha-Cholesta-7,24-dien-3beta-ol + NADPH + H+ (R05703, EC 1.3.1.72). Catalysed by Delta24-sterol reductase: DHCR24.
  2-Methylpropanoyl-CoA <=> 2-Methylprop-2-enoyl-CoA. 2-Methylpropanoyl-CoA + Acceptor <=> 2-Methylprop-2-enoyl-CoA + Reduced acceptor (R02661, EC 1.3.8.1, 1.3.8.5, 1.3.8.7, 1.3.99.-). Catalysed by butyryl-CoA dehydrogenase: ACADS; acyl-CoA dehydrogenase: ACADM; short-chain 2-methylacyl-CoA dehydrogenase: ACADSB; isobutyryl-CoA dehydrogenase: ACAD8 (102765658).
  2-Methylprop-2-enoyl-CoA <=> (S)-3-Hydroxyisobutyryl-CoA. 2-Methylprop-2-enoyl-CoA + H2O <=> (S)-3-Hydroxyisobutyryl-CoA (R04224, EC 4.2.1.17). Catalysed by enoyl-CoA hydratase: ECHS1; enoyl-CoA hydratase / 3-hydroxyacyl-CoA dehydrogenase / 3,2-trans-enoyl-CoA isomerase: EHHADH; enoyl-CoA hydratase / long-chain 3-hydroxyacyl-CoA dehydrogenase: HADHA.
  (S)-3-Hydroxyisobutyryl-CoA <=> (S)-3-Hydroxyisobutyrate. (S)-3-Hydroxyisobutyryl-CoA + H2O <=> CoA + (S)-3-Hydroxyisobutyrate (R05064, EC 3.1.2.4). Catalysed by 3-hydroxyisobutyryl-CoA hydrolase: HIBCH.
  (S)-3-Hydroxyisobutyrate <=> (S)-Methylmalonate semialdehyde. (S)-3-Hydroxyisobutyrate + NAD+ <=> (S)-Methylmalonate semialdehyde + NADH + H+ (R05066, EC 1.1.1.31). Catalysed by 3-hydroxyisobutyrate dehydrogenase: HIBADH (102770375).
  (S)-Methylmalonate semialdehyde <=> Propanoyl-CoA. (S)-Methylmalonate semialdehyde + CoA + NAD+ <=> Propanoyl-CoA + CO2 + NADH + H+ (R00935, EC 1.2.1.27). Catalysed by malonate-semialdehyde dehydrogenase (acetylating) / methylmalonate-semialdehyde dehydrogenase: ALDH6A1.
  (S)-Methylmalonate semialdehyde <=> Methylmalonate. (S)-Methylmalonate semialdehyde + NAD+ + H2O <=> Methylmalonate + NADH + H+ (R03869, EC 1.2.1.3). Catalysed by aldehyde dehydrogenase (NAD+): ALDH2, ALDH16A1, ALDH3A2, ALDH1B1; aldehyde dehydrogenase family 9 member A1: ALDH9A1; aldehyde dehydrogenase family 7 member A1: ALDH7A1.
  (S)-Methylmalonate semialdehyde <=> Methylmalonate. Methylmalonate + Hydrogen peroxide <=> (S)-Methylmalonate semialdehyde + Oxygen + H2O (R03871, EC 1.2.3.1). Catalysed by aldehyde oxidase: AOX1, 102771691.
  (S)-Methylmalonate semialdehyde <=> L-3-Aminoisobutanoate. L-3-Aminoisobutanoate + 2-Oxoglutarate <=> (S)-Methylmalonate semialdehyde + L-Glutamate (R04188, EC 2.6.1.22). Catalysed by 4-aminobutyrate aminotransferase / (S)-3-amino-2-methylpropionate transaminase: ABAT.
  2-Methylpropanoyl-CoA <=> [Dihydrolipoyllysine-residue (2-methylpropanoyl)transferase] S-(2-methylpropanoyl)dihydrolipoyllysine. 2-Methylpropanoyl-CoA + Enzyme N6-(dihydrolipoyl)lysine <=> CoA + [Dihydrolipoyllysine-residue (2-methylpropanoyl)transferase] S-(2-methylpropanoyl)dihydrolipoyllysine (R02662, EC 2.3.1.168). Catalysed by 2-oxoisovalerate dehydrogenase E2 component (dihydrolipoyl transacylase): DBT.
  (9Z,12Z,15Z)-Octadecatrienoic acid <=> Phosphatidylcholine. Phosphatidylcholine + H2O <=> 1-Acyl-sn-glycero-3-phosphocholine + (9Z,12Z,15Z)-Octadecatrienoic acid (R07859, EC 3.1.1.4). Catalysed by secretory phospholipase A2: 102751920, PLA2G3 (102752662), PLA2G2A (102753885), PLA2G12A (102754643), PLA2G1B (102758484), PLA2G10 (102759178), PLA2G2E (102769327), PLA2G2C (102772823), PLA2G2D (102773116), PLA2G5 (102773396), PLA2G2F (102773957), PLA2G12B (102774559); phospholipase B1, membrane-associated: PLB1 (102751623); cytosolic phospholipase A2: PLA2G4D (102754320), PLA2G4E (102754611), PLA2G4F (102771796), JMJD7 (102772466), PLA2G4A (102774327); calcium-independent phospholipase A2: PLA2G6 (102763469); HRAS-like suppressor 3: 102753616, 102755016, 102756786, 102756796, 102757081, 102762232.
  Phosphatidylcholine <=> Phosphatidate. Phosphatidylcholine + H2O <=> Phosphatidate + Choline (R01310, EC 3.1.4.4). Catalysed by phospholipase D1/2: PLD1 (102756028), PLD2 (102760085); phospholipase D3/4: PLD3 (102757406).
  Phosphatidylcholine <=> Phosphatidylserine. Phosphatidylcholine + L-Serine <=> Phosphatidylserine + Choline (R07377). Catalysed by phosphatidylserine synthase 1: PTDSS1 (102761815).
  (9Z,12Z,15Z)-Octadecatrienoic acid <=> Phosphatidylcholine. Phosphatidylcholine + H2O <=> 2-Acyl-sn-glycero-3-phosphocholine + (9Z,12Z,15Z)-Octadecatrienoic acid (R07860, EC 3.1.1.32). Catalysed by HRAS-like suppressor 3: 102753616, 102755016, 102756786, 102756796, 102757081, 102762232.
  Phenylpyruvate <=> 2-Hydroxyphenylacetate. Phenylpyruvate + Oxygen <=> 2-Hydroxyphenylacetate + CO2 (R01372, EC 1.13.11.27). Catalysed by 4-hydroxyphenylpyruvate dioxygenase: HPD.
  L-Phenylalanine <=> Phenylpyruvate. L-Phenylalanine + H2O + Oxygen <=> Phenylpyruvate + Ammonia + Hydrogen peroxide (R00689, EC 1.4.3.2). Catalysed by L-amino-acid oxidase: 102756117.
  Phenylacetic acid <=> Phenylacetaldehyde. Phenylacetaldehyde + NAD+ + H2O <=> Phenylacetic acid + NADH + H+ (R02536, EC 1.2.1.5). Catalysed by aldehyde dehydrogenase (NAD(P)+): ALDH3B1, ALDH3B2, ALDH3A1.
  Phenylacetic acid <=> Phenylacetaldehyde. Phenylacetaldehyde + NADP+ + H2O <=> Phenylacetic acid + NADPH + H+ (R02537, EC 1.2.1.5). Catalysed by aldehyde dehydrogenase (NAD(P)+): ALDH3B1, ALDH3B2, ALDH3A1.
  3-Fumarylpyruvate <=> Fumarate + Pyruvate. 3-Fumarylpyruvate + H2O <=> Fumarate + Pyruvate (R01085, EC 3.7.1.5). Catalysed by acylpyruvate hydrolase: FAHD1 (102761206).
  Gentisate aldehyde <=> 2,5-Dihydroxybenzoate. 2,5-Dihydroxybenzoate + Hydrogen peroxide <=> Gentisate aldehyde + Oxygen + H2O (R02657, EC 1.2.3.1). Catalysed by aldehyde oxidase: AOX1, 102771691.
  L-Phenylalanine <=> Phenethylamine. L-Phenylalanine <=> Phenethylamine + CO2 (R00699, EC 4.1.1.28). Catalysed by aromatic-L-amino-acid/L-tryptophan decarboxylase: DDC.
  L-Phenylalanine <=> L-Tyrosine. Tetrahydrobiopterin + L-Phenylalanine + Oxygen <=> Dihydrobiopterin + L-Tyrosine + H2O (R01795, EC 1.14.16.1). Catalysed by phenylalanine-4-hydroxylase: PAH (102752111).
  L-Tyrosine + 3,4-Dihydroxy-L-phenylalanine <=> Dopaquinone. 3,4-Dihydroxy-L-phenylalanine + L-Tyrosine + Oxygen <=> Dopaquinone + 3,4-Dihydroxy-L-phenylalanine + H2O (R02078, EC 1.14.18.1). Catalysed by tyrosinase: TYR.
  4-Hydroxyphenylacetaldehyde <=> 4-Hydroxyphenylacetate. 4-Hydroxyphenylacetaldehyde + NAD+ + H2O <=> 4-Hydroxyphenylacetate + NADH + H+ (R02695, EC 1.2.1.5). Catalysed by aldehyde dehydrogenase (NAD(P)+): ALDH3B1, ALDH3B2, ALDH3A1.
  4-Hydroxyphenylacetaldehyde <=> 4-Hydroxyphenylacetate. 4-Hydroxyphenylacetaldehyde + NADP+ + H2O <=> 4-Hydroxyphenylacetate + NADPH + H+ (R02697, EC 1.2.1.5). Catalysed by aldehyde dehydrogenase (NAD(P)+): ALDH3B1, ALDH3B2, ALDH3A1.
  Mandelonitrile <=> Prunasin. Prunasin + H2O <=> Mandelonitrile + D-Glucose (R02558, EC 3.2.1.21). Catalysed by beta-glucosidase: GBA3 (102771662).
  Prunasin <=> Amygdalin. Prunasin + D-Glucose <=> Amygdalin + H2O (R02985, EC 3.2.1.21). Catalysed by beta-glucosidase: GBA3.
  Quercetin <=> Isoquercitrin. Isoquercitrin + H2O <=> Quercetin + beta-D-Glucose (R13065, EC 3.2.1.21). Catalysed by beta-glucosidase: GBA3.
  4-Coumaryl alcohol <=> p-Hydroxyphenyl lignin (R04007, EC 1.11.1.7). Catalysed by peroxiredoxin 6: PRDX6 (102761217).
  Coniferyl alcohol <=> Guaiacyl lignin (R02596, EC 1.11.1.7). Catalysed by peroxiredoxin 6: PRDX6.
  Sinapyl alcohol <=> Syringyl lignin (R03919, EC 1.11.1.7). Catalysed by peroxiredoxin 6: PRDX6.
  cis-Aconitate <=> Itaconate. cis-Aconitate <=> Itaconate + CO2 (R02243, EC 4.1.1.6). Catalysed by aconitate decarboxylase: ACOD1 (102758508).
  Citrate <=> beta-Citryl-L-glutamate. ATP + Citrate + L-Glutamate <=> ADP + Orthophosphate + beta-Citryl-L-glutamate (R10677, EC 6.3.1.17). Catalysed by beta-citrylglutamate/N-acetylaspartylglutamate synthase: RIMKLB (102752373).
  3-Phospho-D-glyceroyl phosphate <=> 2,3-Bisphospho-D-glycerate (R01662, EC 5.4.2.4). Catalysed by bisphosphoglycerate/phosphoglycerate mutase: BPGM.
  2,3-Bisphospho-D-glycerate <=> 3-Phospho-D-glycerate. 2,3-Bisphospho-D-glycerate + Protein histidine <=> 3-Phospho-D-glycerate + Protein N(tau)-phospho-L-histidine (R01516, EC 5.4.2.11). Catalysed by bisphosphoglycerate/phosphoglycerate mutase: BPGM.
  2,3-Bisphospho-D-glycerate <=> 2-Phospho-D-glycerate. 2,3-Bisphospho-D-glycerate + H2O <=> 2-Phospho-D-glycerate + Orthophosphate (R09532, EC 3.1.3.80). Catalysed by multiple inositol-polyphosphate phosphatase / 2,3-bisphosphoglycerate 3-phosphatase: MINPP1 (102754386).
  D-Ribulose 5-phosphate <=> D-Ribulose. ATP + D-Ribulose <=> ADP + D-Ribulose 5-phosphate (R01526, EC 2.7.1.47). Catalysed by D-ribulokinase: FGGY (102753321).
  GTP <=> GMP. GTP + H2O <=> GMP + Diphosphate (R00426, EC 3.6.1.9). Catalysed by ectonucleotide pyrophosphatase/phosphodiesterase family member 1/3: ENPP1, ENPP3.
  GMP <=> GDP. GDP + H2O <=> GMP + Orthophosphate (R00328, EC 3.6.1.5, 3.6.1.6). Catalysed by apyrase: ENTPD1, ENTPD8, ENTPD3; ectonucleoside triphosphate diphosphohydrolase 5/6: ENTPD5 (102756459), ENTPD6 (102761731); soluble calcium-activated nucleotidase 1: CANT1 (102768384); ectonucleoside triphosphate diphosphohydrolase 4: ENTPD4 (102767239).
  GDP <=> GTP. GTP + H2O <=> GDP + Orthophosphate (R00335, EC 3.6.1.5). Catalysed by apyrase: ENTPD1, ENTPD8, ENTPD3.
  Guanosine 3'-diphosphate 5'-triphosphate <=> Guanosine 3',5'-bis(diphosphate). Guanosine 3'-diphosphate 5'-triphosphate + H2O <=> Guanosine 3',5'-bis(diphosphate) + Orthophosphate (R03409, EC 3.6.1.11). Catalysed by exopolyphosphatase: PRUNE1 (102767448).
  Guanosine 3',5'-bis(diphosphate) <=> GDP. Guanosine 3',5'-bis(diphosphate) + H2O <=> GDP + Diphosphate (R00336, EC 3.1.7.2). Catalysed by guanosine-3',5'-bis(diphosphate) 3'-pyrophosphohydrolase: HDDC3 (102760178).
  GDP <=> GTP. GTP + Pyruvate <=> GDP + Phosphoenolpyruvate (R00430, EC 2.7.1.40). Catalysed by pyruvate kinase: PKM; pyruvate kinase isozymes R/L: PKLR.
  GTP <=> 3',5'-Cyclic GMP. GTP <=> 3',5'-Cyclic GMP + Diphosphate (R00434, EC 4.6.1.1, 4.6.1.2). Catalysed by adenylate cyclase 1: ADCY1 (102759978); adenylate cyclase 2: ADCY2 (102774384); adenylate cyclase 3: ADCY3 (102757252); adenylate cyclase 4: ADCY4 (102762536); adenylate cyclase 5: ADCY5 (102760678); adenylate cyclase 6: ADCY6 (102766123); adenylate cyclase 7: ADCY7 (102764043); adenylate cyclase 8: ADCY8 (102765722); adenylate cyclase 9: ADCY9 (102760324); adenylate cyclase 10: ADCY10 (102756206); guanylate cyclase soluble subunit alpha: GUCY1A1 (102764771), GUCY1A2 (102767033); guanylate cyclase soluble subunit beta: 102758657, GUCY1B1 (102769452); heat-stable enterotoxin receptor: GUCY2C (102772626); guanylate cyclase 2D/E: GUCY2D (102751706), 102760543; atrial natriuretic peptide receptor 2: NPR2 (102771508); guanylate cyclase 2G: 102775033.
  3',5'-Cyclic GMP <=> GMP. 3',5'-Cyclic GMP + H2O <=> GMP (R01234, EC 3.1.4.17, 3.1.4.35). Catalysed by rod cGMP-specific 3',5'-cyclic phosphodiesterase subunit alpha: PDE6A (102761981); cGMP-inhibited 3',5'-cyclic phosphodiesterase B: PDE3B (102765733); dual 3',5'-cyclic-AMP and -GMP phosphodiesterase 11: PDE11A (102756021); calcium/calmodulin-dependent 3',5'-cyclic nucleotide phosphodiesterase: PDE1B (102757771), PDE1C (102767547), PDE1A (102772289); rod cGMP-specific 3',5'-cyclic phosphodiesterase subunit beta: PDE6B (102754002); cone cGMP-specific 3',5'-cyclic phosphodiesterase subunit alpha': PDE6C (102756526); retinal rod rhodopsin-sensitive cGMP 3',5'-cyclic phosphodiesterase subunit delta: PDE6D (102763780); retinal rod rhodopsin-sensitive cGMP 3',5'-cyclic phosphodiesterase subunit gamma: PDE6G (102766678); retinal cone rhodopsin-sensitive cGMP 3',5'-cyclic phosphodiesterase subunit gamma: PDE6H (102762681); high affinity cGMP-specific 3',5'-cyclic phosphodiesterase 9: PDE9A (102770812); cGMP-specific 3',5'-cyclic phosphodiesterase: PDE5A (102770770); cGMP-dependent 3',5'-cyclic phosphodiesterase: PDE2A (102773138); cAMP and cAMP-inhibited cGMP 3',5'-cyclic phosphodiesterase 10: PDE10A (102758421); cGMP-inhibited 3',5'-cyclic phosphodiesterase A: PDE3A (102751922).
  Guanine <=> GMP. GMP + Diphosphate <=> Guanine + 5-Phospho-alpha-D-ribose 1-diphosphate (R01229, EC 2.4.2.8). Catalysed by hypoxanthine phosphoribosyltransferase: HPRT1 (102770850).
  Xanthine <=> Xanthosine 5'-phosphate. Xanthosine 5'-phosphate + Diphosphate <=> Xanthine + 5-Phospho-alpha-D-ribose 1-diphosphate (R02142, EC 2.4.2.8). Catalysed by hypoxanthine phosphoribosyltransferase: HPRT1.
  Xanthosine 5'-phosphate <=> Xanthosine. Xanthosine 5'-phosphate + H2O <=> Xanthosine + Orthophosphate (R02719, EC 3.1.3.5). Catalysed by 5'-nucleotidase: NT5C2, NT5C1B, NT5C1A, NT5C; 5'-nucleotidase: NT5E.
  Xanthosine <=> Xanthine. Xanthosine + Orthophosphate <=> Xanthine + alpha-D-Ribose 1-phosphate (R02297, EC 2.4.2.1). Catalysed by purine-nucleoside phosphorylase: PNP.
  1-Methylxanthine <=> 1,7-Dimethylxanthine. 1,7-Dimethylxanthine <=> 1-Methylxanthine (R07943, EC 1.14.14.1). Catalysed by cytochrome P450 family 1 subfamily A2: 102761918.
  1,7-Dimethylxanthine <=> 1,7-Dimethyluric acid (R07945, EC 1.14.14.1). Catalysed by cytochrome P450 family 1 subfamily A2: 102761918.
  1,7-Dimethylxanthine <=> 1,7-Dimethyluric acid. 1,7-Dimethylxanthine + Oxygen + H2O <=> 1,7-Dimethyluric acid + Hydrogen peroxide (R07977, EC 1.17.3.2). Catalysed by xanthine dehydrogenase/oxidase: XDH.
  dGTP <=> dGMP. dGTP + H2O <=> dGMP + Diphosphate (R01855, EC 3.6.1.-). Catalysed by XTP/dITP diphosphohydrolase: ITPA (102763866).
  Deoxyguanosine <=> dGMP. ATP + Deoxyguanosine <=> ADP + dGMP (R01967, EC 2.7.1.113). Catalysed by deoxycitidine/deoxyadenosine/deoxyguanosine kinase: DCK (102766950); deoxyguanosine kinase: DGUOK (102756462).
  Deoxyguanosine <=> dGMP. dGMP + H2O <=> Deoxyguanosine + Orthophosphate (R01968, EC 3.1.3.5, 3.1.3.89). Catalysed by 5'-nucleotidase: NT5C2, NT5C1B, NT5C1A, NT5C; 5'-deoxynucleotidase: HDDC2 (102773710); 5'-nucleotidase: NT5E.
  Deoxyguanosine <=> Guanine. Deoxyguanosine + Orthophosphate <=> Guanine + 2-Deoxy-D-ribose 1-phosphate (R01969, EC 2.4.2.1). Catalysed by purine-nucleoside phosphorylase: PNP.
  Dihydrofolate <=> Folate. Dihydrofolate + NAD+ <=> Folate + NADH + H+ (R02235, EC 1.5.1.3). Catalysed by dihydrofolate reductase: DHFR.
  Folate <=> Tetrahydrofolate. Tetrahydrofolate + 2 NAD+ <=> Folate + 2 NADH + 2 H+ (R00937, EC 1.5.1.3). Catalysed by dihydrofolate reductase: DHFR.
  Tetrahydrofolate <=> 10-Formyltetrahydrofolate. 10-Formyltetrahydrofolate + NADP+ + H2O <=> Tetrahydrofolate + CO2 + NADPH + H+ (R00941, EC 1.5.1.6). Catalysed by formyltetrahydrofolate dehydrogenase: ALDH1L1 (102751421), ALDH1L2 (102763705).
  5,10-Methylenetetrahydrofolate <=> 5-Methyltetrahydrofolate. 5-Methyltetrahydrofolate + NADP+ <=> 5,10-Methylenetetrahydrofolate + NADPH + H+ (R01224, EC 1.5.1.53). Catalysed by methylenetetrahydrofolate reductase (NADPH): MTHFR (102764267).
  Tetrahydrofolate <=> Folinic acid. Folinic acid + L-Glutamate <=> Tetrahydrofolate + N-Formyl-L-glutamate (R03189, EC 2.1.2.5). Catalysed by glutamate formiminotransferase / formiminotetrahydrofolate cyclodeaminase: FTCD.
  Folinic acid <=> 5,10-Methenyltetrahydrofolate. ATP + Folinic acid + H+ <=> ADP + Orthophosphate + 5,10-Methenyltetrahydrofolate (R02301, EC 6.3.3.2). Catalysed by 5-formyltetrahydrofolate cyclo-ligase: 102755094, MTHFS (102760770).
  5,10-Methenyltetrahydrofolate <=> 5-Formiminotetrahydrofolate. 5-Formiminotetrahydrofolate + H+ <=> 5,10-Methenyltetrahydrofolate + Ammonia (R02302, EC 4.3.1.4). Catalysed by glutamate formiminotransferase / formiminotetrahydrofolate cyclodeaminase: FTCD.
  Tetrahydrofolate <=> 10-Formyltetrahydrofolate. L-Methionyl-tRNA + 10-Formyltetrahydrofolate <=> Tetrahydrofolate + N-Formylmethionyl-tRNA (R03940, EC 2.1.2.9). Catalysed by methionyl-tRNA formyltransferase: MTFMT (102751535).
  Tetrahydrofolate <=> 5,10-Methenyltetrahydrofolate. 5'-Phosphoribosylglycinamide + 5,10-Methenyltetrahydrofolate + H2O <=> 5'-Phosphoribosyl-N-formylglycinamide + Tetrahydrofolate (R04326, EC 2.1.2.2). Catalysed by phosphoribosylamine--glycine ligase / phosphoribosylglycinamide formyltransferase / phosphoribosylformylglycinamidine cyclo-ligase: GART.
  Folate <=> Tetrahydrofolate. Tetrahydrofolate + 2 NADP+ <=> Folate + 2 NADPH + 2 H+ (R00940, EC 1.5.1.3). Catalysed by dihydrofolate reductase: DHFR.
  Dihydrofolate <=> Folate. Dihydrofolate + NADP+ <=> Folate + NADPH + H+ (R02236, EC 1.5.1.3). Catalysed by dihydrofolate reductase: DHFR.
  L-Methionine <=> 4-Methylthio-2-oxobutanoic acid. L-Methionine + H2O + Oxygen <=> 4-Methylthio-2-oxobutanoic acid + Ammonia + Hydrogen peroxide (R00648, EC 1.4.3.2). Catalysed by L-amino-acid oxidase: 102756117.
  Methanethiol <=> Hydrogen sulfide. Methanethiol + Oxygen + H2O <=> Hydrogen sulfide + Formaldehyde + Hydrogen peroxide (R01851, EC 1.8.3.4). Catalysed by methanethiol oxidase: SELENBP1 (102757665).
  Thiosulfate <=> Sulfite. Thiosulfate + Cyanide ion <=> Sulfite + Thiocyanate (R01931, EC 2.8.1.1). Catalysed by thiosulfate/3-mercaptopyruvate sulfurtransferase: MPST, TST.
  ADP <=> AMP. ADP + H2O <=> AMP + Orthophosphate (R00122, EC 3.6.1.5). Catalysed by apyrase: ENTPD1, ENTPD8, ENTPD3.
  AMP <=> Adenosine. ATP + Adenosine <=> ADP + AMP (R00185, EC 2.7.1.20). Catalysed by adenosine kinase: ADK (102773623).
  Adenosine <=> Adenine. Adenosine + Orthophosphate <=> Adenine + alpha-D-Ribose 1-phosphate (R01561, EC 2.4.2.1). Catalysed by purine-nucleoside phosphorylase: PNP; purine-nucleoside/S-methyl-5'-thioadenosine phosphorylase / adenosine deaminase: LACC1.
  AMP <=> Adenine. AMP + Diphosphate <=> Adenine + 5-Phospho-alpha-D-ribose 1-diphosphate (R00190, EC 2.4.2.7). Catalysed by adenine phosphoribosyltransferase: APRT (102758826).
  P1,P4-Bis(5'-adenosyl)tetraphosphate <=> ATP. P1,P4-Bis(5'-adenosyl)tetraphosphate + H2O <=> ATP + AMP (R00184, EC 3.6.1.17). Catalysed by bis(5'-nucleosidyl)-tetraphosphatase: NUDT2 (102754972).
  ATP <=> AMP. ATP + H2O <=> AMP + Diphosphate (R00087, EC 3.6.1.9). Catalysed by ectonucleotide pyrophosphatase/phosphodiesterase family member 1/3: ENPP1, ENPP3.
  ATP <=> 3',5'-Cyclic AMP. ATP <=> 3',5'-Cyclic AMP + Diphosphate (R00089, EC 4.6.1.1). Catalysed by adenylate cyclase 1: ADCY1; adenylate cyclase 2: ADCY2; adenylate cyclase 3: ADCY3; adenylate cyclase 4: ADCY4; adenylate cyclase 5: ADCY5; adenylate cyclase 6: ADCY6; adenylate cyclase 7: ADCY7; adenylate cyclase 8: ADCY8; adenylate cyclase 9: ADCY9; adenylate cyclase 10: ADCY10.
  3',5'-Cyclic AMP <=> AMP. 3',5'-Cyclic AMP + H2O <=> AMP (R00191, EC 3.1.4.17, 3.1.4.53). Catalysed by cAMP-specific phosphodiesterase 4: PDE4A (102752957), PDE4C (102762522), PDE4D (102763684), 102766717, 102771187, PDE4B (102771836); cGMP-inhibited 3',5'-cyclic phosphodiesterase B: PDE3B; dual 3',5'-cyclic-AMP and -GMP phosphodiesterase 11: PDE11A; calcium/calmodulin-dependent 3',5'-cyclic nucleotide phosphodiesterase: PDE1B, PDE1C, PDE1A; cGMP-dependent 3',5'-cyclic phosphodiesterase: PDE2A; high affinity cAMP-specific 3',5'-cyclic phosphodiesterase 7: 102761512, PDE7A (102767506), PDE7B (102771886); high affinity cAMP-specific and IBMX-insensitive 3',5'-cyclic phosphodiesterase 8: ODF4 (102754239), PDE8B (102756083), PDE8A (102767862), 102775210; cAMP and cAMP-inhibited cGMP 3',5'-cyclic phosphodiesterase 10: PDE10A; cGMP-inhibited 3',5'-cyclic phosphodiesterase A: PDE3A.
  dATP <=> dADP. dATP + Pyruvate <=> dADP + Phosphoenolpyruvate (R01138, EC 2.7.1.40). Catalysed by pyruvate kinase: PKM; pyruvate kinase isozymes R/L: PKLR.

Name of this pathway: Metabolic pathways - Myotis davidii (David's myotis)
KEGG pathway myd01100
